One subsystem of l_rhamnosus_GG (BioSystemsUM/lab_models), a genome-scale metabolic model of an organism or community that the file does not name: 5 reactions and 18 genes.
The model file names no subsystems; reactions are grouped by the subsystem or pathway that their identifiers have in BiGG, VMH, KEGG or MetaCyc, so a group may be only a fragment of its pathway.

1. Glucose 1 dehydrogenase NAD, EC 1.1.1.118, 1.1.1.121
   Beta-D-Glucose + NAD+ → D Glucono 1 5 lactone + H+ + NADH  (cytoplasm)
   Genes: LG02189 [LGG_02189] or LG00354 [LGG_00354]

2. Salicin 6 phosphate glucohydrolase, EC 3.2.1.86
   H2O + Salicin 6-phosphate → 2-(Hydroxymethyl)phenol + Beta D glucose 6 phosphate  (cytoplasm)
   Genes: LG01945 [LGG_01945] or LG02535 [LGG_02535] or LG02191 [LGG_02191] or LG01271 [LGG_01271] or LG01064 [LGG_01064] or LG02672 [LGG_02672] or LG00163 [LGG_00163] or LG02553 [LGG_02553] or LG02190 [LGG_02190] or LG01691 [LGG_01691] or LG00095 [LGG_00095]

3. B phosphoglucomutase, EC 5.4.2.6
   Beta D Glucose 1 phosphate ⇌ Beta D glucose 6 phosphate  (cytoplasm)
   Genes: LG00831 [LGG_00831]

4. Gluconokinase, EC 2.7.1.12
   ATP + D Gluconate → 6-Phospho-D-gluconate + ADP + H+  (cytoplasm)
   Genes: LG00275 [LGG_00275]

5. Maltodextrin glucosidase isomaltose, EC 3.2.1.10
   H2O + Isomaltose → 2 Alpha D-glucose  (cytoplasm)
   Genes: LG02105 [LGG_02105] or LG02696 [LGG_02696] or LG01013 [LGG_01013]

Genes: LG02189, LG00354, LG01945, LG02535, LG02191, LG01271, LG01064, LG02672, LG00163, LG02553, LG02190, LG01691, LG00095, LG00831, LG00275, LG02105, LG02696, LG01013

Subsystem: Carbohydrates and related molecules